Methane metabolism in Bacillus cereus VDM062
Subsystem of AGORA2 Bacillus cereus VDM062, a genome-scale metabolic model of Bacillus cereus VDM062, version 2.01. It holds 3 reactions and 2 genes.

- alpha,beta-Dihydroxyethyl-ThDP + formaldehyde <-> glycerone + H+ + Thiamine diphosphate in the cytosol. alpha,beta-Dihydroxyethyl-TPP:formaldehyde glycolaldehydetransferase, encoded by WP_002143098.1.
- formaldehyde + D-xylulose 5-phosphate(2-) <-> glycerone + Glyceraldehyde 3-phosphate in the cytosol. D-Xylulose-5-phosphate:formaldehyde glycolaldehydetransferase, encoded by WP_002143098.1.
- 5,10-Methylenetetrahydromethanopterin + NADP+ <-> 5,10-Methenyl-5,6,7,8-tetrahydromethanopterin + NADPH in the cytosol. 5,10-Methylenetetrahydromethanopterin: NADP+ Oxidoreductase, encoded by WP_002029484.1.

Genes: WP_002143098.1, WP_002029484.1